One subsystem of 761 (emmaatlls/git_repository_emma), a genome-scale metabolic model of an organism or community that the file does not name: 7 reactions and 1 gene.
The model file names no subsystems; reactions are grouped by the subsystem or pathway that their identifiers have in BiGG, VMH, KEGG or MetaCyc, so a group may be only a fragment of its pathway.

1. FMN dependent monooxygenase  ethanesulfonate
   Ethanesulfonate + Flavin mononucleotide reduced C17H21N4O9P + O2 => Acetaldehyde + FMN C17H19N4O9P + H2O + H+ + Sulfite  (cytosol)
   Genes: CMKDEE_01293

2. FMN dependent monooxygenase  butanesulfonate
   Butanesulfonate + Flavin mononucleotide reduced C17H21N4O9P + O2 => Butanal + FMN C17H19N4O9P + H2O + H+ + Sulfite  (cytosol)
   Genes: CMKDEE_01293

3. FMN dependent monooxygenase  hexanesulfonate
   Flavin mononucleotide reduced C17H21N4O9P + Hexanesulfonate + O2 => FMN C17H19N4O9P + H2O + H+ + Hexanal + Sulfite  (cytosol)
   Genes: CMKDEE_01293

4. FMN dependent monooxygenase  taurine
   Flavin mononucleotide reduced C17H21N4O9P + O2 + Taurine => Aminoacetaldehyde C2H5NO + FMN C17H19N4O9P + H2O + H+ + Sulfite  (cytosol)
   Genes: CMKDEE_01293

5. FMN dependent monooxygenase  sulfoacetate
   Flavin mononucleotide reduced C17H21N4O9P + O2 + Sulfoacetate => FMN C17H19N4O9P + Glyoxylate + H2O + H+ + Sulfite  (cytosol)
   Genes: CMKDEE_01293

6. FMN dependent monooxygenase  isethionate
   Flavin mononucleotide reduced C17H21N4O9P + Isethionate + O2 => FMN C17H19N4O9P + Glycolaldehyde + H2O + H+ + Sulfite  (cytosol)
   Genes: CMKDEE_01293

7. FmnRD dependent monooxygenase  methanesulfonate
   Flavin mononucleotide reduced C17H21N4O9P + Methanesulfonate + O2 => Formaldehyde + FMN C17H19N4O9P + H2O + H+ + Sulfite  (cytosol)
   Genes: CMKDEE_01293

Subsystem: Phosphate and sulfur